salinosporamide A biosynthesis in an organism or community that the file does not name
Subsystem of filtered-Reactions.tbl (DriesClose/Validation-PaRMMoSaHN), a genome-scale metabolic model of an organism or community that the file does not name. It holds 12 reactions and 2 genes.

1. Adenosine:phosphate alpha-D-ribosyltransferase (rxn01138_c0), EC 2.4.2.1
   Phosphate + Adenosine ⇌ Adenine + Ribose 1-phosphate  (cytosol)
   Genes: OCPOBL_15865
   KEGG R01561; MetaNetX MNXR103343

2. Deoxyadenosine:orthophosphate ribosyltransferase (rxn01859_c0), EC 2.4.2.1
   Phosphate + Deoxyadenosine ⇌ Adenine + deoxyribose-1-phosphate  (cytosol)
   Genes: OCPOBL_15865
   KEGG R02557; MetaNetX MNXR103344

3. Deoxyguanosine:orthophosphate ribosyltransferase (rxn01446_c0), EC 2.4.2.1
   Phosphate + Deoxyguanosine ⇌ Guanine + deoxyribose-1-phosphate  (cytosol)
   Genes: OCPOBL_15865
   KEGG R01969; MetaNetX MNXR103346

4. guanosine:phosphate alpha-D-ribosyltransferase (rxn01548_c0), EC 2.4.2.1
   Phosphate + Guanosine ⇌ Ribose 1-phosphate + Guanine  (cytosol)
   Genes: OCPOBL_15865
   KEGG R02147; MetaNetX MNXR103345

5. inosine:phosphate alpha-D-ribosyltransferase (rxn01358_c0), EC 2.4.2.1
   Phosphate + Inosine ⇌ Ribose 1-phosphate + HYXN  (cytosol)
   Genes: OCPOBL_15865
   KEGG R01863; MetaNetX MNXR103347

6. Deoxyinosine:orthophosphate ribosyltransferase (rxn01985_c0), EC 2.4.2.1
   Phosphate + Deoxyinosine ⇌ HYXN + deoxyribose-1-phosphate  (cytosol)
   Genes: OCPOBL_15865
   KEGG R02748; MetaNetX MNXR103348

7. deoxyuridine:orthophosphate 2-deoxy-D-ribosyltransferase (rxn01799_c0), EC 2.4.2.1
   Phosphate + Deoxyuridine ⇌ Uracil + deoxyribose-1-phosphate  (cytosol)
   Genes: OCPOBL_15865
   KEGG R02484; MetaNetX MNXR97818

8. purine-nucleoside:phosphate ribosyltransferase (rxn01684_c0), EC 2.4.2.1
   Phosphate + Nebularine ⇌ Ribose 1-phosphate + Purine  (cytosol)
   Genes: OCPOBL_15865
   KEGG R08368; MetaNetX MNXR103350

9. Chorismate pyruvatemutase (rxn01256_c0), EC 5.4.99.5
   Chorismate → Prephenate  (cytosol)
   Genes: OCPOBL_04885
   KEGG R01715; MetaNetX MNXR96708

10. N-Ribosylnicotinamide:orthophosphate ribosyltransferase (rxn01646_c0), EC 2.4.2.1
   Phosphate + N-Ribosylnicotinamide → H+ + Ribose 1-phosphate + Nicotinamide  (cytosol)
   Genes: OCPOBL_15865
   KEGG R02294; MetaNetX MNXR103048

11. Nicotinate D-ribonucleoside:orthophosphate ribosyltransferase (rxn01647_c0), EC 2.4.2.1
   Phosphate + Nicotinate D-ribonucleoside → H+ + Ribose 1-phosphate + Niacin  (cytosol)
   Genes: OCPOBL_15865
   KEGG R02295; MetaNetX MNXR102011

12. Xanthosine:orthophosphate ribosyltransferase (rxn01649_c0), EC 2.4.2.1
   Phosphate + Xanthosine → Ribose 1-phosphate + XAN  (cytosol)
   Genes: OCPOBL_15865
   KEGG R02297; MetaNetX MNXR103349

Genes: OCPOBL_15865, OCPOBL_04885